One subsystem of AGORA2 Streptococcus agalactiae FSL S3 603, a genome-scale metabolic model of Streptococcus agalactiae FSL S3 603, version 2.01: 5 reactions and 7 genes.

reaction | equation | compartment | EC | gene rule | PMID
L-Glutamate 5-Semialdehyde Dehydratase (Spontaneous) | L-Glutamate 5-semialdehyde => 1-Pyrroline-5-carboxylate + H2O + H+ | cytosol | - | - | -
Glycine Amidinotransferase, Cytosolic | L-arginine + Glycine <=> guanidinoacetic acid + Ornithine | cytosol | 2.1.4.1 | SAG0030_RS116420 or fsa [WP_000873297.1] or SAG0030_RS118755 | -
ornithine carbamoyltransferase | Carbamoyl phosphate + Ornithine <=> L-citrulline + H+ + phosphate | cytosol | 2.1.3.3 | SAG0030_RS113560 or argF [WP_000195399.1] or WP_000793623.1 or SAG0030_RS116230 | -
Ornithine Decarboxylase | H+ + Ornithine => CO2 + Putrescine | cytosol | 4.1.1.17 | - | -
Spermidine Synthase | S-Adenosylmethioninamine + Putrescine => 5-Methylthioadenosine + H+ + Spermidine | cytosol | 2.5.1.16 | - | -

Subsystem: Urea cycle